Path2Models BMID000000140217: Valine, leucine and isoleucine biosynthesis
Organism: Janthinobacterium sp. (strain Marseille)
24 reactions and 26 genes.
The model assigns no subsystems; reactions are grouped by the KEGG pathway of their KEGG reaction, so a group may be only a fragment of its pathway. Arrows are two-way because the pipeline did not curate directions.

- H2O + citraconate(2-) <-> D-erythro-3-methylmalate(2-) in the intracellular. R03898 (EC 4.2.1.35), encoded by mma_2170 or mma_2172 or mma_2343 or mma_2344.
- NADH(2-) + CO(2) + 2-oxobutanoate <-> D-erythro-3-methylmalate(2-) + NAD(+) in the intracellular. (2R,3S)-3-methylmalate:NAD+ oxidoreductase (EC 1.1.1.85, 1.1.1.n5), encoded by mma_2169.
- H(+) + NADH(2-) + (2S)-2-isopropyl-3-oxosuccinate(2-) <-> NAD(+) + (2R,3S)-3-isopropylmalate(2-) in the intracellular. 3-Isopropylmalate:NAD+ oxidoreductase (EC 1.1.1.85), encoded by mma_2169 or MetaCyc_GJ8U_2208_MONOMER.
- (2R,3S)-3-isopropylmalate(2-) <-> 2-isopropylmaleate(2-) + H2O in the intracellular. 3-Isopropylmalate hydro-lyase (EC 4.2.1.33), encoded by mma_2170 or mma_2172 or mma_2343 or mma_2344 or MetaCyc_GJ8U_2209_MONOMER or MetaCyc_GJ8U_2211_MONOMER or MetaCyc_GJ8U_2384_MONOMER or MetaCyc_GJ8U_2385_MONOMER.
- (2S)-2-isopropylmalate(2-) <-> 2-isopropylmaleate(2-) + H2O in the intracellular. 2-Isopropylmalate hydro-lyase (EC 4.2.1.33), encoded by mma_2170 or mma_2172 or mma_2343 or mma_2344 or MetaCyc_GJ8U_2209_MONOMER or MetaCyc_GJ8U_2211_MONOMER or MetaCyc_GJ8U_2384_MONOMER or MetaCyc_GJ8U_2385_MONOMER.
- H(+) + NADH(2-) + NH4(+) + 4-methyl-2-oxopentanoate <-> L-leucine zwitterion + H2O + NAD(+) in the intracellular. L-leucine:NAD+ oxidoreductase (deaminating) (EC 1.4.1.9), encoded by mma_2848.
- 4-methyl-2-oxopentanoate + L-glutamate <-> L-leucine zwitterion + 2-oxoglutarate in the intracellular. L-Leucine:2-oxoglutarate aminotransferase (EC 2.6.1.42, 2.6.1.6, 2.6.1.67), encoded by mma_2848 or MetaCyc_GJ8U_2893_MONOMER.
- 3-methyl-2-oxobutanoate + L-glutamate <-> L-valine zwitterion + 2-oxoglutarate in the intracellular. L-Valine:2-oxoglutarate aminotransferase (EC 2.6.1.42, 2.6.1.6), encoded by mma_2848 or mma_1311 or MetaCyc_GJ8U_2893_MONOMER.
- 2-oxoglutarate + L-isoleucine zwitterion <-> (S)-3-methyl-2-oxovalerate + L-glutamate in the intracellular. L-Isoleucine:2-oxoglutarate aminotransferase (EC 2.6.1.42, 2.6.1.67), encoded by mma_2848 or MetaCyc_GJ8U_2893_MONOMER.
- H2O + (S)-3-methyl-2-oxovalerate <-> (2R,3R)-2,3-dihydroxy-3-methylpentanoate in the intracellular. (R)-2,3-Dihydroxy-3-methylpentanoate hydro-lyase (EC 4.2.1.9), encoded by mma_0652 or MetaCyc_GJ8U_669_MONOMER.
- H(+) + (R)-3-hydroxy-3-methyl-2-oxopentanoate + NADPH <-> (2R,3R)-2,3-dihydroxy-3-methylpentanoate + NADP(+) in the intracellular. (R)-2,3-Dihydroxy-3-methylpentanoate:NADP+ oxidoreductase (isomerizing) (EC 1.1.1.86), encoded by mma_2148.
- H(+) + 3-hydroxy-3-methyl-2-oxobutanoate + NADPH <-> NADP(+) + 2,3-dihydroxy-3-methylbutanoate in the intracellular. (R)-2,3-Dihydroxy-3-methylbutanoate:NADP+ oxidoreductase (isomerizing) (EC 1.1.1.86), encoded by mma_2148.
- 2,3-dihydroxy-3-methylbutanoate <-> H2O + 3-methyl-2-oxobutanoate in the intracellular. 2,3-Dihydroxy-3-methylbutanoate hydro-lyase (EC 4.2.1.9), encoded by mma_0652 or MetaCyc_GJ8U_669_MONOMER.
- H2O + acetyl-CoA(4-) + 3-methyl-2-oxobutanoate <-> H(+) + CoA + (2S)-2-isopropylmalate(2-) in the intracellular. acetyl-CoA:3-methyl-2-oxobutanoate C-acetyltransferase (thioester-hydrolysing, carboxymethyl-forming) (EC 2.3.3.13, 4.1.3.12), encoded by mma_1198 or mma_2145 or MetaCyc_GJ8U_1220_MONOMER or MetaCyc_GJ8U_2184_MONOMER.
- 3-methyl-2-oxobutanoate + L-alanine zwitterion <-> L-valine zwitterion + pyruvate in the intracellular. L-Valine:pyruvate aminotransferase (EC 2.6.1.66), encoded by mma_1311 or mma_2848.
- H(+) + 2-oxobutanoate + pyruvate <-> (S)-2-hydroxy-2-ethyl-3-oxobutanoate + CO(2) in the intracellular. pyruvate:2-oxobutanoate acetaldehydetransferase (decarboxylating) (EC 2.2.1.6, 4.1.3.18), encoded by mma_2149 or mma_2150 or MetaCyc_GJ8U_2188_MONOMER or MetaCyc_GJ8U_2189_MONOMER.
- (S)-2-hydroxy-2-ethyl-3-oxobutanoate <-> (R)-3-hydroxy-3-methyl-2-oxopentanoate in the intracellular. (S)-2-Aceto-2-hydroxybutanoate:NADP+ oxidoreductase (isomerizing) (EC 1.1.1.86, 5.4.99.3), encoded by mma_2148.
- H(+) + 2 pyruvate <-> CO(2) + 2-acetyllactate in the intracellular. pyruvate:pyruvate acetaldehydetransferase (decarboxylating) (EC 2.2.1.6, 4.1.3.18), encoded by mma_2149 or mma_2150 or MetaCyc_GJ8U_2188_MONOMER or MetaCyc_GJ8U_2189_MONOMER.
- 3-hydroxy-3-methyl-2-oxobutanoate <-> 2-acetyllactate in the intracellular. 2-Acetolactate methylmutase (EC 1.1.1.86, 5.4.99.3), encoded by mma_2148.
- H(+) + (2S)-2-isopropyl-3-oxosuccinate(2-) <-> CO(2) + 4-methyl-2-oxopentanoate in the intracellular. R01652 (EC 1.1.1.85), encoded by mma_2169.
- H(+) + NADH(2-) + NH4(+) + 3-methyl-2-oxobutanoate <-> L-valine zwitterion + H2O + NAD(+) in the intracellular. L-Valine:NAD+ oxidoreductase(deaminating) (EC 1.4.1.23, 1.4.1.9), encoded by mma_1311 or mma_2848.
- H2O + L-isoleucine zwitterion + NAD(+) <-> H(+) + NADH(2-) + NH4(+) + (S)-3-methyl-2-oxovalerate in the intracellular. L-Isoleucine:NAD+ oxidoreductase(deaminating) (EC 1.4.1.9), encoded by mma_2848.
- NH4(+) + 2-oxobutanoate <-> L-threonine zwitterion in the intracellular. L-threonine ammonia-lyase (2-oxobutanoate-forming) (EC 4.3.1.19), encoded by mma_3116 or MetaCyc_GJ8U_3161_MONOMER.
- H2O + citraconate(2-) <-> D-citramalate(2-) in the intracellular. (R)-2-Methylmalate hydro-lyase (EC 4.2.1.35), encoded by mma_2170 or mma_2172 or mma_2343 or mma_2344.